# Biosynthesis of cofactors - Fulvivirga maritima (part 2 of 2)
KEGG pathway fmm01240
Organism: Fulvivirga maritima (Prokaryotes > Bacteria > Bacteroidota > Fulvivirga)
Genes are placed on KEGG's reference pathway by orthology. The organism may not use every step.

Cobalamin biosynthesis, cobyrinate a,c-diamide => cobalamin (module M00122, partly present)
(4) Adenosyl cobinamide => Adenosyl cobinamide phosphate. Adenosyl cobinamide + ATP <=> Adenosyl cobinamide phosphate + ADP (R05221, EC 2.7.1.156). Catalysed by adenosylcobinamide kinase / adenosylcobinamide-phosphate guanylyltransferase: LVD15_21735. Alternatively: Adenosyl cobinamide + GTP <=> Adenosyl cobinamide phosphate + GDP (R06558, EC 2.7.1.156). Catalysed by adenosylcobinamide kinase / adenosylcobinamide-phosphate guanylyltransferase: LVD15_21735.
(5) Adenosyl cobinamide phosphate => Adenosine-GDP-cobinamide. Adenosyl cobinamide phosphate + GTP <=> Adenosine-GDP-cobinamide + Diphosphate (R05222, EC 2.7.7.62). Catalysed by adenosylcobinamide kinase / adenosylcobinamide-phosphate guanylyltransferase: LVD15_21735.
(6) New starting compound: Dimethylbenzimidazole => N1-(5-Phospho-alpha-D-ribosyl)-5,6-dimethylbenzimidazole. Nicotinate D-ribonucleotide + Dimethylbenzimidazole <=> Nicotinate + N1-(5-Phospho-alpha-D-ribosyl)-5,6-dimethylbenzimidazole + H+ (R04148, EC 2.4.2.21). Catalysed by nicotinate-nucleotide--dimethylbenzimidazole phosphoribosyltransferase: cobT (LVD15_21740).
(7) N1-(5-Phospho-alpha-D-ribosyl)-5,6-dimethylbenzimidazole => alpha-Ribazole. N1-(5-Phospho-alpha-D-ribosyl)-5,6-dimethylbenzimidazole + H2O <=> alpha-Ribazole + Orthophosphate (R04594, EC 3.1.3.73). Catalysed by alpha-ribazole phosphatase: cobC (LVD15_21750).
(8) Adenosine-GDP-cobinamide + alpha-Ribazole => Cobamide coenzyme. Cobamide coenzyme + GMP <=> Adenosine-GDP-cobinamide + alpha-Ribazole (R05223, EC 2.7.8.26). Catalysed by adenosylcobinamide-GDP ribazoletransferase: LVD15_21745.

Siroheme biosynthesis, glutamyl-tRNA => siroheme (module M00846, partly present)
(1) L-Glutamyl-tRNA(Glu) => (S)-4-Amino-5-oxopentanoate. Reaction R04109 (hemA), as in step 2 of module M00121.
(2) (S)-4-Amino-5-oxopentanoate => 5-Aminolevulinate. Reaction R02272 (hemL), as in step 3 of module M00121.
(3) 5-Aminolevulinate => Porphobilinogen. Reaction R00036 (hemB), as in step 4 of module M00121.
(4) Porphobilinogen => Hydroxymethylbilane. Reaction R00084 (hemC), as in step 5 of module M00121.
(5) Hydroxymethylbilane => Uroporphyrinogen III. Reaction R03165 (LVD15_08685), as in step 6 of module M00121.
(6) Uroporphyrinogen III => Precorrin 2. 2 S-Adenosyl-L-methionine + Uroporphyrinogen III <=> 2 S-Adenosyl-L-homocysteine + Precorrin 2 (R03194, EC 2.1.1.107). Catalysed by uroporphyrin-III C-methyltransferase: cobA (LVD15_12250).
(7) Precorrin 2 => Sirohydrochlorin. Precorrin 2 + NAD+ <=> Sirohydrochlorin + NADH + H+ (R03947, EC 1.3.1.76). Catalysed by precorrin-2 dehydrogenase: LVD15_12245.
(8) Sirohydrochlorin => Siroheme. Reaction R02864. No gene is listed for this step.

Thiamine biosynthesis, prokaryotes, AIR (+ DXP/tyrosine) => TMP/TPP (module M00127, partly present)
(1) Sulfur-carrier protein => Adenylyl-[sulfur-carrier protein]. Reaction R07459. No gene is listed for this step.
(2) Adenylyl-[sulfur-carrier protein] => Thiocarboxy-[sulfur-carrier protein]. Reaction R07461. No gene is listed for this step.
(3) New starting compound: L-Tyrosine => Iminoglycine. L-Tyrosine + S-Adenosyl-L-methionine + Reduced acceptor <=> Iminoglycine + 4-Cresol + 5'-Deoxyadenosine + L-Methionine + Acceptor (R10246, EC 4.1.99.19). Catalysed by 2-iminoacetate synthase: thiH (LVD15_17525).
(4) 1-Deoxy-D-xylulose 5-phosphate + Iminoglycine + Thiocarboxy-[sulfur-carrier protein] => 2-[(2R,5Z)-2-Carboxy-4-methylthiazol-5(2H)-ylidene]ethyl phosphate. 1-Deoxy-D-xylulose 5-phosphate + Iminoglycine + Thiocarboxy-[sulfur-carrier protein] <=> 2-[(2R,5Z)-2-Carboxy-4-methylthiazol-5(2H)-ylidene]ethyl phosphate + Sulfur-carrier protein + 2 H2O (R10247, EC 2.8.1.10). Catalysed by thiazole synthase: LVD15_17520.
(5) 2-[(2R,5Z)-2-Carboxy-4-methylthiazol-5(2H)-ylidene]ethyl phosphate => 2-(2-Carboxy-4-methylthiazol-5-yl)ethyl phosphate. Reaction R09977. No gene is listed for this step.
(6) New starting compound: Aminoimidazole ribotide => 4-Amino-2-methyl-5-(phosphooxymethyl)pyrimidine. Aminoimidazole ribotide + S-Adenosyl-L-methionine <=> 4-Amino-2-methyl-5-(phosphooxymethyl)pyrimidine + 5'-Deoxyadenosine + L-Methionine + Formate + CO (R03472, EC 4.1.99.17). Catalysed by phosphomethylpyrimidine synthase: thiC (LVD15_17505).
(7) 4-Amino-2-methyl-5-(phosphooxymethyl)pyrimidine => 4-Amino-5-hydroxymethyl-2-methylpyrimidine diphosphate. ATP + 4-Amino-2-methyl-5-(phosphooxymethyl)pyrimidine <=> ADP + 4-Amino-5-hydroxymethyl-2-methylpyrimidine diphosphate (R04509, EC 2.7.4.7). Catalysed by hydroxymethylpyrimidine/phosphomethylpyrimidine kinase: thiD (LVD15_18025).
(8) 4-Amino-5-hydroxymethyl-2-methylpyrimidine diphosphate + 2-(2-Carboxy-4-methylthiazol-5-yl)ethyl phosphate => Thiamin monophosphate. 4-Amino-5-hydroxymethyl-2-methylpyrimidine diphosphate + 2-(2-Carboxy-4-methylthiazol-5-yl)ethyl phosphate <=> Thiamin monophosphate + Diphosphate + CO2 (R10712, EC 2.5.1.3). Catalysed by thiamine-phosphate pyrophosphorylase: LVD15_17510, LVD15_17515, thiE (LVD15_18020).
(9) Thiamin monophosphate => Thiamin diphosphate. ATP + Thiamin monophosphate <=> ADP + Thiamin diphosphate (R00617, EC 2.7.4.16). Catalysed by thiamine-monophosphate kinase: thiL (LVD15_01330).

De novo pyrimidine biosynthesis, glutamine (+ PRPP) => UMP (module M00051, partly present)
(1) L-Glutamine => Carbamoyl phosphate. 2 ATP + L-Glutamine + HCO3- + H2O <=> 2 ADP + Orthophosphate + L-Glutamate + Carbamoyl phosphate (R00575, EC 6.3.5.5). Catalysed by carbamoyl-phosphate synthase large subunit: carB (LVD15_05225); carbamoyl-phosphate synthase small subunit: carA (LVD15_10840).
(2) Carbamoyl phosphate => N-Carbamoyl-L-aspartate. Carbamoyl phosphate + L-Aspartate <=> Orthophosphate + N-Carbamoyl-L-aspartate (R01397, EC 2.1.3.2). Catalysed by aspartate carbamoyltransferase catalytic subunit: LVD15_16005.
(3) N-Carbamoyl-L-aspartate => (S)-Dihydroorotate. (S)-Dihydroorotate + H2O <=> N-Carbamoyl-L-aspartate (R01993, EC 3.5.2.3). Catalysed by dihydroorotase: LVD15_14355.
(4) (S)-Dihydroorotate => Orotate. (S)-Dihydroorotate + Quinone <=> Orotate + Hydroquinone (R01868, EC 1.3.5.2). Catalysed by dihydroorotate dehydrogenase: LVD15_11595.
(5) Orotate + 5-Phospho-alpha-D-ribose 1-diphosphate => Orotidine 5'-phosphate. Orotidine 5'-phosphate + Diphosphate <=> Orotate + 5-Phospho-alpha-D-ribose 1-diphosphate (R01870, EC 2.4.2.10). Catalysed by orotate phosphoribosyltransferase: pyrE (LVD15_02250).
(6) Orotidine 5'-phosphate => UMP. Orotidine 5'-phosphate <=> UMP + CO2 (R00965, EC 4.1.1.23). Catalysed by orotidine-5'-phosphate decarboxylase: pyrF (LVD15_11610).

NAD biosynthesis, tryptophan => quinolinate => NAD (module M00912, partly present)
(1) L-Tryptophan => L-Formylkynurenine. L-Tryptophan + Oxygen <=> L-Formylkynurenine (R00678, EC 1.13.11.11). Catalysed by tryptophan 2,3-dioxygenase: LVD15_16345.
(2) L-Formylkynurenine => L-Kynurenine. Reaction R01959. No gene is listed for this step.
(3) L-Kynurenine => 3-Hydroxy-L-kynurenine. L-Kynurenine + Oxygen + NADPH + H+ <=> 3-Hydroxy-L-kynurenine + NADP+ + H2O (R01960, EC 1.14.13.9). Catalysed by kynurenine 3-monooxygenase: LVD15_09870.
(4) 3-Hydroxy-L-kynurenine => 3-Hydroxyanthranilate. Reaction R02668. No gene is listed for this step.
(5) 3-Hydroxyanthranilate => 2-Amino-3-carboxymuconate semialdehyde. 3-Hydroxyanthranilate + Oxygen <=> 2-Amino-3-carboxymuconate semialdehyde (R02665, EC 1.13.11.6). Catalysed by 3-hydroxyanthranilate 3,4-dioxygenase: LVD15_09885.
(6) 2-Amino-3-carboxymuconate semialdehyde => Quinolinate. Quinolinate + H2O <=> 2-Amino-3-carboxymuconate semialdehyde (R04293). Non-enzymatic.
(7) Quinolinate => Nicotinate D-ribonucleotide. Reaction R03348 (nadC), as in step 3 of module M00115.
(8) Nicotinate D-ribonucleotide => Deamino-NAD+. Reaction R03005 (LVD15_10465), as in step 4 of module M00115.
(9) Deamino-NAD+ => NAD+. Reaction R00257 (nadE), as in step 5 of module M00115.

Biotin biosynthesis, pimeloyl-ACP/CoA => biotin (module M00123, partly present)
(1) Pimeloyl-[acyl-carrier protein] => 8-Amino-7-oxononanoate. Pimeloyl-[acyl-carrier protein] + L-Alanine <=> 8-Amino-7-oxononanoate + Acyl-carrier protein + CO2 (R10124, EC 2.3.1.47). Catalysed by 8-amino-7-oxononanoate synthase: LVD15_01060.
(2) New starting compound: Pimeloyl-CoA => 8-Amino-7-oxononanoate. Pimeloyl-CoA + L-Alanine <=> 8-Amino-7-oxononanoate + CoA + CO2 (R03210, EC 2.3.1.47). Catalysed by 8-amino-7-oxononanoate synthase: LVD15_01060.
(3) 8-Amino-7-oxononanoate => 7,8-Diaminononanoate. Reaction R03231. No gene is listed for this step.
(4) 7,8-Diaminononanoate => Dethiobiotin. ATP + 7,8-Diaminononanoate + CO2 <=> ADP + Orthophosphate + Dethiobiotin (R03182, EC 6.3.3.3). Catalysed by dethiobiotin synthetase: bioD (LVD15_01065).
(5) Dethiobiotin => Biotin. Dethiobiotin + Sulfur donor + 2 S-Adenosyl-L-methionine + 2 e- + 2 H+ <=> Biotin + 2 L-Methionine + 2 5'-Deoxyadenosine (R01078, EC 2.8.1.6). Catalysed by biotin synthase: bioB (LVD15_13525).

Coenzyme M biosynthesis (module M00358, partly present)
(1) Phosphoenolpyruvate => (2R)-O-Phospho-3-sulfolactate. (2R)-O-Phospho-3-sulfolactate <=> Sulfite + Phosphoenolpyruvate (R07476, EC 4.4.1.19). Catalysed by phosphosulfolactate synthase: LVD15_02445.
(2) (2R)-O-Phospho-3-sulfolactate => (2R)-3-Sulfolactate. (2R)-O-Phospho-3-sulfolactate + H2O <=> (2R)-3-Sulfolactate + Orthophosphate (R05789, EC 3.1.3.71). Catalysed by 2-phosphosulfolactate phosphatase: LVD15_12845.
(3) (2R)-3-Sulfolactate => 3-Sulfopyruvate. (2R)-3-Sulfolactate + NAD+ <=> 3-Sulfopyruvate + NADH + H+ (R07136, EC 1.1.1.337). Catalysed by L-2-hydroxycarboxylate dehydrogenase (NAD+): LVD15_12685.
(4) 3-Sulfopyruvate => Sulfoacetaldehyde. Reaction R05774. No gene is listed for this step.
(5) Sulfoacetaldehyde => Coenzyme M. Reaction R09153. No gene is listed for this step.

C1-unit interconversion, prokaryotes (module M00140, partly present)
(1) Tetrahydrofolate => 5,10-Methylenetetrahydrofolate. Reaction R00945. No gene is listed for this step.
(2) 5,10-Methylenetetrahydrofolate <=> 5,10-Methenyltetrahydrofolate. 5,10-Methylenetetrahydrofolate + NADP+ <=> 5,10-Methenyltetrahydrofolate + NADPH (R01220, EC 1.5.1.5). Catalysed by methylenetetrahydrofolate dehydrogenase (NADP+) / methenyltetrahydrofolate cyclohydrolase: LVD15_01280.
(3) 5,10-Methenyltetrahydrofolate <=> 10-Formyltetrahydrofolate. 5,10-Methenyltetrahydrofolate + H2O <=> 10-Formyltetrahydrofolate + H+ (R01655, EC 3.5.4.9). Catalysed by methylenetetrahydrofolate dehydrogenase (NADP+) / methenyltetrahydrofolate cyclohydrolase: LVD15_01280.
(4) 10-Formyltetrahydrofolate => Tetrahydrofolate. Tetrahydrofolate + Formate + ATP <=> ADP + Orthophosphate + 10-Formyltetrahydrofolate (R00943, EC 6.3.4.3). Catalysed by formate--tetrahydrofolate ligase: LVD15_14480.

Further reactions
Chorismate <=> 4-Hydroxybenzoate. 4-Hydroxybenzoate + Pyruvate <=> Chorismate (R01302, EC 4.1.3.40). Catalysed by chorismate lyase: LVD15_02970.
2-Methoxy-6-all-trans-polyprenyl-1,4-benzoquinol => 5-Methoxy-2-methyl-3-(all-trans-polyprenyl)benzene-1,4-diol. S-Adenosyl-L-methionine + 2-Methoxy-6-all-trans-polyprenyl-1,4-benzoquinol <=> S-Adenosyl-L-homocysteine + 5-Methoxy-2-methyl-3-(all-trans-polyprenyl)benzene-1,4-diol (R09737, EC 2.1.1.201). Catalysed by demethylmenaquinone methyltransferase / 2-methoxy-6-polyprenyl-1,4-benzoquinol methylase: ubiE.
Coproporphyrin III => Fe-coproporphyrin III. Fe-coproporphyrin III + 2 H+ <=> Coproporphyrin III + Fe2+ (R11329, EC 4.99.1.9). Catalysed by protoporphyrin/coproporphyrin ferrochelatase: hemH.
D-Fructose 6-phosphate => D-Mannose 6-phosphate. D-Mannose 6-phosphate <=> D-Fructose 6-phosphate (R00772, EC 5.3.1.8). Catalysed by mannose-6-phosphate isomerase: LVD15_20210.
UDP-glucose => UDP-glucuronate. UDP-glucose + H2O + 2 NAD+ <=> UDP-glucuronate + 2 NADH + 2 H+ (R00286, EC 1.1.1.22). Catalysed by UDPglucose 6-dehydrogenase: LVD15_06805.
beta-D-Glucuronoside => D-Glucuronate. H2O + beta-D-Glucuronoside <=> D-Glucuronate + Alcohol (R01478, EC 3.2.1.31). Catalysed by beta-glucuronidase: LVD15_04415, LVD15_22410.
L-Gulonate => L-Gulono-1,4-lactone. L-Gulono-1,4-lactone + H2O <=> L-Gulonate (R02933, EC 3.1.1.17). Catalysed by gluconolactonase: LVD15_13790.
2-Oxo-3-hydroxy-4-phosphobutanoate <=> O-Phospho-4-hydroxy-L-threonine. O-Phospho-4-hydroxy-L-threonine + 2-Oxoglutarate <=> 2-Oxo-3-hydroxy-4-phosphobutanoate + L-Glutamate (R05085, EC 2.6.1.52). Catalysed by phosphoserine aminotransferase: LVD15_20250.
3-Amino-2-oxopropyl phosphate => Pyridoxine phosphate. 3-Amino-2-oxopropyl phosphate + 1-Deoxy-D-xylulose 5-phosphate <=> Pyridoxine phosphate + Orthophosphate + 2 H2O (R05838, EC 2.6.99.2). Catalysed by pyridoxine 5-phosphate synthase: LVD15_05490.
Pyridoxine phosphate => Pyridoxal phosphate. Pyridoxine phosphate + Oxygen <=> Hydrogen peroxide + Pyridoxal phosphate (R00278, EC 1.4.3.5). Catalysed by pyridoxamine 5'-phosphate oxidase: pdxH (LVD15_20275).
Thiamin monophosphate => Thiamine. Thiamin monophosphate + H2O <=> Thiamine + Orthophosphate (R02135, EC 3.1.3.1). Catalysed by alkaline phosphatase: LVD15_09955, LVD15_19015.
Thiamine => Thiamin diphosphate. ATP + Thiamine <=> AMP + Thiamin diphosphate (R00619, EC 2.7.6.2). Catalysed by thiamine pyrophosphokinase: LVD15_05955.
GTP => (8S)-3',8-Cyclo-7,8-dihydroguanosine 5'-triphosphate. GTP + S-Adenosyl-L-methionine + Reduced acceptor <=> (8S)-3',8-Cyclo-7,8-dihydroguanosine 5'-triphosphate + 5'-Deoxyadenosine + L-Methionine + Acceptor (R09394, EC 4.1.99.22). Catalysed by GTP 3',8-cyclase: moaA (LVD15_24110).
Precursor Z => Molybdopterin. Precursor Z + 2 Thiocarboxy-[sulfur-carrier protein] <=> Molybdopterin + 2 Sulfur-carrier protein (R09395, EC 2.8.1.12). Catalysed by molybdopterin synthase catalytic subunit: LVD15_24100, LVD15_25260.
Adenylated molybdopterin => Molybdoenzyme molybdenum cofactor. Adenylated molybdopterin + Molybdate <=> Molybdoenzyme molybdenum cofactor + AMP + H2O (R09735, EC 2.10.1.1). Catalysed by molybdopterin molybdotransferase: LVD15_24115.
8-Amino-7-(carboxyamino)nonanoate => Dethiobiotin. 8-Amino-7-(carboxyamino)nonanoate + ATP <=> Dethiobiotin + ADP + Orthophosphate (R12934, EC 6.3.3.3). Catalysed by dethiobiotin synthetase: bioD.
Chorismate => 4-Amino-4-deoxychorismate. Chorismate + L-Glutamine <=> 4-Amino-4-deoxychorismate + L-Glutamate (R01716, EC 2.6.1.85). Catalysed by para-aminobenzoate synthetase component I: LVD15_18210.
4-Amino-4-deoxychorismate => 4-Aminobenzoate. 4-Amino-4-deoxychorismate <=> 4-Aminobenzoate + Pyruvate (R05553, EC 4.1.3.38). Catalysed by 4-amino-4-deoxychorismate lyase: LVD15_18590.
Phylloquinone => Phylloquinol. Phylloquinone + NADH + H+ <=> Phylloquinol + NAD+ (R03816, EC 1.6.5.2). Catalysed by NAD(P)H dehydrogenase (quinone): wrbA (LVD15_16010).
Heme => Heme O. Heme + H2O + trans,trans-Farnesyl diphosphate <=> Heme O + Diphosphate (R07411, EC 2.5.1.141). Catalysed by heme o synthase: cyoE (LVD15_15905).
Heme O => Heme A. Heme O + H2O + 2 Acceptor <=> Heme A + 2 Reduced acceptor (R07412, EC 1.17.99.9). Catalysed by heme a synthase: LVD15_15900.
GTP => 7,8-Dihydroneopterin 3'-triphosphate. GTP + H2O <=> 7,8-Dihydroneopterin 3'-triphosphate + Formate (R00424, EC 3.5.4.16). Catalysed by GTP cyclohydrolase IA: folE.
7,8-Dihydroneopterin 3'-triphosphate => 6-Pyruvoyltetrahydropterin. 7,8-Dihydroneopterin 3'-triphosphate <=> 6-Pyruvoyltetrahydropterin + Triphosphate (R04286, EC 4.2.3.12). Catalysed by 6-pyruvoyltetrahydropterin/6-carboxytetrahydropterin synthase: LVD15_01180, LVD15_25295.
4-Methyl-5-(2-phosphooxyethyl)thiazole + 4-Amino-5-hydroxymethyl-2-methylpyrimidine diphosphate => Thiamin monophosphate. 4-Amino-5-hydroxymethyl-2-methylpyrimidine diphosphate + 4-Methyl-5-(2-phosphooxyethyl)thiazole <=> Diphosphate + Thiamin monophosphate (R03223, EC 2.5.1.3). Catalysed by thiamine-phosphate pyrophosphorylase: LVD15_17510, LVD15_17515, thiE.
Menaquinone => Menaquinol. Menaquinone + H+ + NADH <=> Menaquinol + NAD+ (R02964, EC 1.6.5.2). Catalysed by NAD(P)H dehydrogenase (quinone): wrbA.
NAD+ => NADP+. ATP + NAD+ <=> ADP + NADP+ (R00104, EC 2.7.1.23). Catalysed by NAD+ kinase: LVD15_05460.
Dihydrofolate <=> Folate. Dihydrofolate + NAD+ <=> Folate + NADH + H+ (R02235, EC 1.5.1.3). Catalysed by dihydrofolate reductase: LVD15_14085.
Folate => Tetrahydrofolate. Tetrahydrofolate + 2 NAD+ <=> Folate + 2 NADH + 2 H+ (R00937, EC 1.5.1.3). Catalysed by dihydrofolate reductase: LVD15_14085.
Tetrahydrofolate <=> THF-L-glutamate. ATP + Tetrahydrofolate + L-Glutamate <=> ADP + Orthophosphate + THF-L-glutamate (R00942, EC 6.3.2.17). Catalysed by dihydrofolate synthase / folylpolyglutamate synthase: LVD15_18330.
Folate => Tetrahydrofolate. Tetrahydrofolate + 2 NADP+ <=> Folate + 2 NADPH + 2 H+ (R00940, EC 1.5.1.3). Catalysed by dihydrofolate reductase: LVD15_14085.
Dihydrofolate <=> Folate. Dihydrofolate + NADP+ <=> Folate + NADPH + H+ (R02236, EC 1.5.1.3). Catalysed by dihydrofolate reductase: LVD15_14085.
UDP-glucuronate <=> UDP-D-galacturonate (R01385, EC 5.1.3.6). Catalysed by UDP-glucuronate 4-epimerase: LVD15_05915.
Thiamine => 5-(2-Hydroxyethyl)-4-methylthiazole + 4-Amino-5-hydroxymethyl-2-methylpyrimidine. Thiamine + H2O <=> 4-Amino-5-hydroxymethyl-2-methylpyrimidine + 5-(2-Hydroxyethyl)-4-methylthiazole + H+ (R02133, EC 3.5.99.2). Catalysed by thiaminase (transcriptional activator TenA): tenA (LVD15_18030).
4-Amino-5-hydroxymethyl-2-methylpyrimidine => 4-Amino-2-methyl-5-(phosphooxymethyl)pyrimidine. ATP + 4-Amino-5-hydroxymethyl-2-methylpyrimidine <=> ADP + 4-Amino-2-methyl-5-(phosphooxymethyl)pyrimidine (R03471, EC 2.7.1.49). Catalysed by hydroxymethylpyrimidine/phosphomethylpyrimidine kinase: thiD.
5-(2-Hydroxyethyl)-4-methylthiazole => 4-Methyl-5-(2-phosphooxyethyl)thiazole. ATP + 5-(2-Hydroxyethyl)-4-methylthiazole <=> ADP + 4-Methyl-5-(2-phosphooxyethyl)thiazole (R04448, EC 2.7.1.50). Catalysed by hydroxyethylthiazole kinase: thiM (LVD15_18015).
Enzyme N6-(dihydrolipoyl)lysine <=> Enzyme N6-(lipoyl)lysine. Enzyme N6-(dihydrolipoyl)lysine + NAD+ <=> Enzyme N6-(lipoyl)lysine + NADH + H+ (R07618, EC 1.8.1.4). Catalysed by dihydrolipoyl dehydrogenase: lpdA (LVD15_06050), lpdA (LVD15_09050), LVD15_25775.
L-Methionine => S-Adenosyl-L-methionine. Orthophosphate + Diphosphate + S-Adenosyl-L-methionine <=> ATP + L-Methionine + H2O (R00177, EC 2.5.1.6). Catalysed by S-adenosylmethionine synthetase: metK (LVD15_06775).
Nicotinamide => Nicotinate. Nicotinamide + H2O <=> Nicotinate + Ammonia (R01268, EC 3.5.1.19). Catalysed by nicotinamidase/pyrazinamidase: pncA (LVD15_13235).
Nicotinate => Nicotinate D-ribonucleotide. Nicotinate D-ribonucleotide + Diphosphate + ADP + Orthophosphate <=> Nicotinate + 5-Phospho-alpha-D-ribose 1-diphosphate + ATP + H2O + H+ (R01724, EC 6.3.4.21). Catalysed by nicotinate phosphoribosyltransferase: LVD15_13240.
Cob(I)alamin => Cobamide coenzyme. ATP + Cob(I)alamin <=> Triphosphate + Cobamide coenzyme (R01492, EC 2.5.1.17). Catalysed by cob(I)alamin adenosyltransferase: LVD15_12935.
3-(4-Hydroxyphenyl)pyruvate => Homogentisate. 3-(4-Hydroxyphenyl)pyruvate + Oxygen <=> Homogentisate + CO2 (R02521, EC 1.13.11.27). Catalysed by 4-hydroxyphenylpyruvate dioxygenase: hppD (LVD15_16310).
L-Cysteine => [Enzyme]-S-sulfanylcysteine. [Enzyme]-cysteine + L-Cysteine <=> [Enzyme]-S-sulfanylcysteine + L-Alanine (R07460, EC 2.8.1.7). Catalysed by cysteine desulfurase: LVD15_08840, LVD15_24180.
Octanoic acid => [Lipoyl-carrier protein E2]-N6-octanoyl-L-lysine. ATP + Octanoic acid + Lipoyl-carrier protein E2 <=> [Lipoyl-carrier protein E2]-N6-octanoyl-L-lysine + AMP + Diphosphate (R12429, EC 6.3.1.20). Catalysed by lipoate---protein ligase: LVD15_26720.
7,8-Dihydrobiopterin => Tetrahydrobiopterin. Tetrahydrobiopterin + NADP+ <=> 7,8-Dihydrobiopterin + NADPH + H+ (R11765, EC 1.5.1.3). Catalysed by dihydrofolate reductase: LVD15_14085.
THF-polyglutamate <=> THF-polyglutamate. ATP + THF-polyglutamate(n) + L-Glutamate <=> ADP + Orthophosphate + THF-polyglutamate(n+1) (R04241, EC 6.3.2.17). Catalysed by dihydrofolate synthase / folylpolyglutamate synthase: LVD15_18330.

Modules complete in this genome
Tetrahydrofolate biosynthesis, GTP => THF (M00126)
Adenine ribonucleotide biosynthesis, IMP => ADP,ATP (M00049)
Pyrimidine ribonucleotide biosynthesis, UMP => UDP/UTP,CDP/CTP (M00052)
NAD biosynthesis, aspartate => quinolinate => NAD (M00115)
Pantothenate biosynthesis, valine/L-aspartate => pantothenate (M00119)
Coenzyme A biosynthesis, pantothenate => CoA (M00120)
Heme biosynthesis, plants and bacteria, glutamate => heme (M00121)
Lipoic acid biosynthesis, plants and bacteria, octanoyl-ACP => dihydrolipoyl-E2/H (M00881)
